L-methionine biosynthesis IV (archaea) in an organism or community that the file does not name
Subsystem of Model Exported from COBRA Toolbox (sybirg/S12_gem), a genome-scale metabolic model of an organism or community that the file does not name. It holds 3 reactions and 4 genes.

1. cob(I)alamin-dependent methionine synthase
   5-METHYL-THF-GLU-N + L-homocysteine → L-methionine + H4PteGlun  (unknownCompartment1)
   Genes: RPPX_RS19080

2. aspartate kinase;aspartokinase
   ATP + L-aspartate → ADP + L-aspartyl-4-phosphate  (unknownCompartment1)
   Genes: RPPX_RS02250

3. aspartate semialdehyde dehydrogenase;aspartate-beta-semialdehyde dehydrogenase;aspartate-semialdehyde dehydrogenase
   L-aspartate 4-semialdehyde + NADP+ + phosphate ⇌ L-aspartyl-4-phosphate + NADPH + H+  (unknownCompartment1)
   Genes: RPPX_RS17190 or RPPX_RS17200